NUCLEOTIDE SALVAGE PATHWAY in an organism or community that the file does not name
Subsystem of reduced_model_S22 (LewisLabUCSD/iCHO3K), a genome-scale metabolic model of an organism or community that the file does not name. It holds 3 reactions and 2 genes.

- adenine + 5-phospho-alpha-d-ribose 1-diphosphate => amp c10h12n5o7p + diphosphate in the cytosol. adenine phosphoribosyltransferase (EC 2.4.2.7, 2.4.2.8), encoded by Aprt.
- 5-phospho-alpha-d-ribose 1-diphosphate + guanine => diphosphate + gmp c10h12n5o8p in the cytosol. guanine phosphoribosyltransferase (EC 2.4.2.22, 2.4.2.7, 2.4.2.8), encoded by Hprt1.
- 5-phospho-alpha-d-ribose 1-diphosphate + hypoxanthine => diphosphate + imp c10h11n4o8p in the cytosol. hypoxanthine phosphoribosyltransferase (Hypoxanthine) (EC 2.4.2.8), encoded by Hprt1.